AGORA2 Escherichia coli KTE81: Urea cycle
Organism: Escherichia coli KTE81
9 reactions and 20 genes.

1. N-acetylglutamate synthase, EC 2.3.1.1
   Acetyl-CoA + L-glutamate → N-acetyl-L-glutamate(2-) + CoA + H+  (cytosol)
   Genes: 1182688.3.3458_1.peg
   MetaNetX MNXR30582

2. Acetylornithine deacetylase, reversible, EC 3.5.1.14, 3.5.1.16
   N(2)-acetyl-L-ornithine + H2O ⇌ Acetate + Ornithine  (cytosol)
   Genes: 1182688.3.1947_14.peg or 1182688.3.2371_10.peg or 1182688.3.3305.peg or 1182688.3.4015.peg
   MetaNetX MNXR30607

3. Glycine Amidinotransferase, Cytosolic, EC 2.1.4.1
   L-arginine + Glycine ⇌ guanidinoacetic acid + Ornithine  (cytosol)
   Genes: A1UY_RS18500 or A1UY_RS20875 or WP_000130189.1 or A1UY_RS07030 or A1UY_RS14695
   MetaNetX MNXR100312

4. ornithine carbamoyltransferase, EC 2.1.3.3
   Carbamoyl phosphate + Ornithine ⇌ L-citrulline + H+ + phosphate  (cytosol)
   Genes: 1182688.3.505_21.peg
   MetaNetX MNXR51003

5. Ornithine Decarboxylase, EC 4.1.1.17
   H+ + Ornithine → CO2 + Putrescine  (cytosol)
   Genes: (A1UY_RS04605 or WP_001326492.1 or A1UY_RS15330 or WP_000040192.1) or (A1UY_RS05255 or WP_001120711.1)
   Rhea 22967; KEGG R00670; MetaNetX MNXR102209

6. Spermidine Synthase, EC 2.5.1.16
   S-Adenosylmethioninamine + Putrescine → 5-Methylthioadenosine + H+ + Spermidine  (cytosol)
   Genes: A1UY_RS17970
   KEGG R01920; MetaNetX MNXR95860

7. N-acetyl-g-glutamyl-phosphate reductase, EC 1.2.1.38
   2-acetamido-5-oxopentanoate + NADP+ + phosphate ⇌ N-acetyl-L-gamma-glutamyl phosphate(3-) + H+ + NADPH  (cytosol)
   Genes: 1182688.3.193.peg
   MetaNetX MNXR571

8. L-Glutamate 5-Semialdehyde Dehydratase (Spontaneous)
   L-Glutamate 5-semialdehyde → 1-Pyrroline-5-carboxylate + H2O + H+  (cytosol)
   Rhea 28237; KEGG R03314; MetaNetX MNXR99897

9. L-Glutamine:Pyruvate Aminotransferase, EC 2.6.1.15
   L-glutamine + Pyruvate → 2-oxoglutaramate + L-alanine  (cytosol)
   Genes: WP_000069232.1
   KEGG R00576; MetaNetX MNXR105309